488.146 (emmamglass/reconstructor): Fructose and mannose metabolism
Organism: Neisseria mucosa
11 reactions and 12 genes.
The model file names no subsystems; reactions are grouped by the subsystem or pathway that their identifiers have in BiGG, VMH, KEGG or MetaCyc, so a group may be only a fragment of its pathway.
Gene identifiers with a prefix, such as nde:NIDE3388, appear to be sequence matches in KEGG and can belong to other species.

- GTP + D-Mannose1-phosphate → GDP-mannose + PPi in the cytosol. Mannose-1-Phosphate Guanylyltransferase (EC 2.7.7.13), encoded by nde:NIDE3388.
- beta-D-Mannose + Protein N-pros-phosphohistidine ⇌ D-mannose-6-phosphate + Protein histidine in the cytosol. Protein-N(pai)-phosphohistidine:sugar N(pai)-phosphotransferase (EC 2.7.1.69), encoded by nsf:FAH66_09890.
- D-mannose-6-phosphate ⇌ 6-O-phosphonato-beta-D-fructofuranose in the cytosol. D-mannose-6-phosphate aldose-ketose-isomerase (EC 5.3.1.8), encoded by pvn:A7sIIA15_03235.
- ATP + D-Fructose ⇌ ADP + H+ + 6-O-phosphonato-beta-D-fructofuranose in the cytosol. ATP:D-fructose 6-phosphotransferase (EC 2.7.1.1, 2.7.1.4), encoded by nsf:FAH66_01400.
- D-Mannose1-phosphate ⇌ D-mannose-6-phosphate in the cytosol. D-Mannose 6-phosphate 1,6-phosphomutase (EC 5.4.2.8), encoded by nfv:FAH67_04980.
- D-Mannitol + Protein N-pros-phosphohistidine ⇌ 1-O-phosphonato-D-mannitol + Protein histidine in the cytosol. Protein-N(pai)-phosphohistidine:sugar N(pai)-phosphotransferase (EC 2.7.1.69), encoded by dat:HRM2_08670.
- D-Fructose + Protein N-pros-phosphohistidine ⇌ D-fructose-1-phosphate + Protein histidine in the cytosol. Protein-N(pai)-phosphohistidine:sugar N(pai)-phosphotransferase (EC 2.7.1.69), encoded by tto:Thethe_01704.
- D-fructose-1-phosphate ⇌ D-Glyceraldehyde + Glycerone-phosphate in the cytosol. D-Fructose 1-phosphate D-glyceraldehyde-3-phosphate-lyase (EC 4.1.2.13), encoded by nsi:A6J88_02355.
- D-Allose 6-phosphate ⇌ Allulose 6-phosphate in the cytosol. D-Allose-6-Phosphate Aldose-Ketose-Isomerase (EC 5.3.1.-), encoded by nel:NELON_01000 or dfg:B0537_15720.
- Alginate ⇌ Oligouronide with 4-deoxy-alpha-L-erythro-hex-4-enopyranuronosyl group in the cytosol. Poly(beta-D-1,4-mannuronide) lyase (EC 4.2.2.11, 4.2.2.3), encoded by ceb:B0D95_02115.
- Levan + H2O ⇌ D-Fructose in the cytosol. beta-D-Fructan fructohydrolase (EC 3.2.1.80), encoded by marf:CJ739_2575.